Path2Models BMID000000142727: Purine metabolism
Organism: Streptococcus thermophilus JIM 8232
69 reactions and 54 genes.
The model assigns no subsystems; reactions are grouped by the KEGG pathway of their KEGG reaction, so a group may be only a fragment of its pathway. Arrows are two-way because the pipeline did not curate directions.

reaction | equation | compartment | EC | gene rule | PMID
ATP:pyruvate 2-O-phosphotransferase | pyruvate + ATP ⇌ H(+) + ADP + phosphoenolpyruvate | intracellular | 2.7.1.40 | STH8232_1401 or STH8232_1108 | -
GTP:pyruvate 2-O-phosphotransferase | H(+) + pyruvate + GTP ⇌ H(+) + GDP(2-) + phosphoenolpyruvate | intracellular | 2.7.1.40 | STH8232_1401 or STH8232_1108 | -
2'-Deoxyguanosine 5'-diphosphate:oxidized-thioredoxin 2'-oxidoreductase | thioredoxin + GDP(2-) ⇌ thioredoxin disulfide + H2O + dGDP | intracellular | 1.17.4.1 | STH8232_1495 or STH8232_1496 | -
ATP:dGMP phosphotransferase | dGDP + ADP ⇌ ATP + dGMP(2-) | intracellular | 2.7.4.12, 2.7.4.8 | STH8232_1657 | -
2'-Deoxyguanosine 5'-triphosphate diphosphohydrolase | H2O + dGTP(3-) ⇌ H(+) + diphosphate(3-) + dGMP(2-) | intracellular | 3.5.4.25, 3.6.1.-, 3.6.1.19, 3.6.1.23, 3.6.1.55, 3.6.1.56 | STH8232_0350 | -
5-phosphoribosylamine:diphosphate phospho-alpha-D-ribosyltransferase (glutamate-amidating) | H2O + L-glutamine zwitterion + 5-phosphoribosyl diphosphate ⇌ diphosphate(3-) + 5-phosphonato-D-ribosylaminium(1-) + L-glutamate | intracellular | 2.4.2.14 | STH8232_0050 | -
Xanthosine-5'-phosphate:L-glutamine amido-ligase (AMP-forming) | H2O + 5'-xanthylate(2-) + ATP + L-glutamine zwitterion ⇌ 2 H(+) + diphosphate(3-) + GMP(3-) + AMP + L-glutamate | intracellular | 6.3.4.1, 6.3.5.2 | STH8232_1089 or STH8232_1296 | -
5'-Phosphoribosylformylglycinamide:L-glutamine amido-ligase (ADP-forming) | H2O + ATP + L-glutamine zwitterion + N(2)-formyl-N(1)-(5-phospho-D-ribosyl)glycinamide(2-) ⇌ H(+) + 2-(Formamido)-N1-(5-prime-phosphoribosyl)acetamidine + ADP + L-glutamate + phosphate | intracellular | 6.3.5.3 | STH8232_0049 | -
2-(Formamido)-N1-(5-phosphoribosyl)acetamidine cyclo-ligase (ADP-forming) | H(+) + ATP + 2-(Formamido)-N1-(5-prime-phosphoribosyl)acetamidine ⇌ H(+) + 5-amino-1-(5-phosphonato-D-ribosyl)imidazol-3-ium + ADP + phosphate | intracellular | 6.3.3.1 | STH8232_0051 | -
5-amino-1-(5-phospho-D-ribosyl)imidazole:carbon-dioxide ligase (ADP-forming) | 2 H(+) + 5-carboxylatoamino-1-(5-O-phosphonato-D-ribosyl)imidazole(3-) + ADP + phosphate ⇌ ATP + 5-amino-1-(5-phosphonato-D-ribosyl)imidazol-3-ium + bicarbonate | intracellular | 6.3.4.18 | STH8232_0060 | -
Xanthosine-5'-phosphate:ammonia ligase (AMP-forming) | 2 H(+) + diphosphate(3-) + GMP(3-) + AMP ⇌ NH4(+) + 5'-xanthylate(2-) + ATP | intracellular | 6.3.4.1, 6.3.5.2 | STH8232_1089 or STH8232_1296 | -
Deoxyadenosine aminohydrolase | H(+) + H2O + 2'-deoxyadenosine ⇌ NH4(+) + 2'-deoxyinosine | intracellular | 3.5.4.17, 3.5.4.4 | STH8232_0942 | -
Deoxyinosine:orthophosphate ribosyltransferase | hypoxanthine + 2-deoxy-alpha-D-ribose 1-phosphate(2-) ⇌ phosphate + 2'-deoxyinosine | intracellular | 2.4.2.1, 2.4.2.4 | STH8232_1295 or STH8232_1301 | -
Adenosine aminohydrolase | H(+) + H2O + adenosine ⇌ NH4(+) + inosine | intracellular | 3.5.4.4 | STH8232_0942 | -
inosine:phosphate alpha-D-ribosyltransferase | hypoxanthine + alpha-D-ribose 1-phosphate(2-) ⇌ inosine + phosphate | intracellular | 2.4.2.1, 2.4.2.15, 2.4.2.44 | STH8232_1295 or STH8232_1301 | -
Urea amidohydrolase | 2 H(+) + urea + H2O ⇌ CO(2) + 2 NH4(+) | intracellular | 3.5.1.5 | STH8232_0377 or STH8232_0378 or STH8232_0379 | -
IMP:NAD+ oxidoreductase | H(+) + NADH(2-) + 5'-xanthylate(2-) ⇌ IMP(2-) + H2O + NAD(+) | intracellular | 1.1.1.205 | STH8232_2326 | -
IMP:L-aspartate ligase (GDP-forming) | H(+) + IMP(2-) + L-aspartate(1-) + GTP ⇌ 2 H(+) + GDP(2-) + N(6)-(1,2-dicarboxylatoethyl)-AMP(4-) + phosphate | intracellular | 6.3.4.4 | STH8232_2240 | -
N6-(1,2-dicarboxyethyl)AMP AMP-lyase (fumarate-forming) | AMP + fumarate(2-) ⇌ N(6)-(1,2-dicarboxylatoethyl)-AMP(4-) | intracellular | 4.3.2.2 | STH8232_0064 | -
ATP:GMP phosphotransferase | H(+) + GMP(3-) + ATP ⇌ GDP(2-) + ADP | intracellular | 2.7.4.8 | STH8232_1657 | -
polyribonucleotide:phosphate guanylyltransferase | A 3'-phosphopolynucleotide + phosphate ⇌ GDP(2-) + A 3'-phosphopolynucleotide | intracellular | 2.7.7.8 | STH8232_0122 | -
polyribonucleotide:phosphate adenylyltransferase | A 3'-phosphopolynucleotide + phosphate ⇌ A 3'-phosphopolynucleotide + ADP | intracellular | 2.7.7.8 | STH8232_0122 | -
ATP:polynucleotide adenylyltransferase | ATP + A 3'-phosphopolynucleotide ⇌ diphosphate(3-) + A 3'-phosphopolynucleotide | intracellular | 2.7.7.19, 2.7.7.48, 2.7.7.6 | STH8232_0223 or STH8232_1656 or STH8232_2150 or STH8232_2151 or STH8232_2208 | -
GTP:RNA guanylyltransferase (DNA-directed) | A 3'-phosphopolynucleotide + GTP ⇌ diphosphate(3-) + A 3'-phosphopolynucleotide | intracellular | 2.7.7.48, 2.7.7.6 | STH8232_0223 or STH8232_1656 or STH8232_2150 or STH8232_2151 or STH8232_2208 | -
Deoxyadenosine 5'-triphosphate:DNA deoxynucleotidyltransferase (DNA-directed) | diphosphate(3-) + DNA ⇌ dATP + DNA | intracellular | 2.7.7.7 | STH8232_0002 or STH8232_0104 or STH8232_0602 or STH8232_0912 or STH8232_1372 or STH8232_1403 or STH8232_1844 or STH8232_2030 | -
2'-Deoxyadenosine 5'-triphosphate:oxydized-thioredoxin 2'-oxidoreductase | thioredoxin + ATP ⇌ thioredoxin disulfide + H2O + dATP | intracellular | 1.17.4.2 | STH8232_2268 | -
ATP:dADP phosphotransferase | ATP + dADP ⇌ dATP + ADP | intracellular | 2.7.4.6 | STH8232_1108 or STH8232_1401 | -
dATP:pyruvate 2-O-phosphotransferase | pyruvate + dATP ⇌ H(+) + dADP + phosphoenolpyruvate | intracellular | 2.7.1.40 | STH8232_1401 or STH8232_1108 | -
2'-Deoxyadenosine 5'-diphosphate:oxidized-thioredoxin 2'-oxidoreductase | thioredoxin + ADP ⇌ thioredoxin disulfide + H2O + dADP | intracellular | 1.17.4.1 | STH8232_1495 or STH8232_1496 | -
ATP:dAMP phosphotransferase | dADP + ADP ⇌ ATP + dAMP | intracellular | 2.7.4.11, 2.7.4.3 | STH8232_2213 | -
2'-Deoxyguanosine 5'-triphosphate:oxydized-thioredoxin 2'-oxidoreductase | thioredoxin + GTP ⇌ thioredoxin disulfide + H2O + dGTP(3-) | intracellular | 1.17.4.2 | STH8232_2268 | -
ATP:dGDP phosphotransferase | H(+) + ATP + dGDP ⇌ dGTP(3-) + ADP | intracellular | 2.7.4.6 | STH8232_1108 or STH8232_1401 | -
Deoxyguanosine 5'-triphosphate:DNA deoxynucleotidyltransferase (DNA-directed) | diphosphate(3-) + DNA ⇌ dGTP(3-) + DNA | intracellular | 2.7.7.7 | STH8232_0002 or STH8232_0104 or STH8232_0602 or STH8232_0912 or STH8232_1372 or STH8232_1403 or STH8232_1844 or STH8232_2030 | -
dGTP:pyruvate 2-O-phosphotransferase | pyruvate + dGTP(3-) ⇌ H(+) + dGDP + phosphoenolpyruvate | intracellular | 2.7.1.40 | STH8232_1401 or STH8232_1108 | -
AMP:diphosphate phospho-D-ribosyltransferase | adenine + 5-phosphoribosyl diphosphate ⇌ diphosphate(3-) + AMP | intracellular | 2.4.2.7, 2.4.2.8 | STH8232_1431 | -
IMP:diphosphate phospho-D-ribosyltransferase | hypoxanthine + 5-phosphoribosyl diphosphate ⇌ diphosphate(3-) + IMP(2-) | intracellular | 2.4.2.8 | STH8232_0012 | -
Inosine 5'-triphosphate pyrophosphohydrolase | H2O + ITP(3-) ⇌ H(+) + diphosphate(3-) + IMP(2-) | intracellular | 3.6.1.-, 3.6.1.19, 3.6.1.8 | STH8232_0350 | -
IMP 1,2-hydrolase (decyclizing) | IMP(2-) + H2O ⇌ 5-formamido-1-(5-phospho-D-ribosyl)imidazole-4-carboxamide(2-) | intracellular | 2.1.2.3, 3.5.4.10 | STH8232_0053 | -
10-Formyltetrahydrofolate:5'-phosphoribosyl-5-amino-4-imidazolecarboxamide formyltransferase | 10-formyltetrahydrofolate(2-) + 5-amino-1-(5-phospho-D-ribosyl)imidazole-4-carboxamide(2-) ⇌ 5-formamido-1-(5-phospho-D-ribosyl)imidazole-4-carboxamide(2-) + (6S)-5,6,7,8-tetrahydrofolate | intracellular | 2.1.2.3 | STH8232_0053 or STH8232_0052 or STH8232_0974 | -
5-formaminoimidazole-4-carboxamide-1-beta-D-ribofuranosyl 5'-monophosphate synthetase | ATP + 5-amino-1-(5-phospho-D-ribosyl)imidazole-4-carboxamide(2-) + formate ⇌ 5-formamido-1-(5-phospho-D-ribosyl)imidazole-4-carboxamide(2-) + ADP + phosphate | intracellular | 6.3.4.- | STH8232_0053 | -
10-Formyltetrahydrofolate:5'-phosphoribosylglycinamide formyltransferase | H(+) + N(2)-formyl-N(1)-(5-phospho-D-ribosyl)glycinamide(2-) + (6S)-5,6,7,8-tetrahydrofolate ⇌ 10-formyltetrahydrofolate(2-) + N(1)-(5-phospho-D-ribosyl)glycinamide(1-) | intracellular | 2.1.2.2 | STH8232_0052 or STH8232_0053 or STH8232_0974 | -
5-Phospho-D-ribosylamine:glycine ligase (ADP-forming) | H(+) + N(1)-(5-phospho-D-ribosyl)glycinamide(1-) + ADP + phosphate ⇌ glycine + ATP + 5-phosphonato-D-ribosylaminium(1-) | intracellular | 6.3.4.13 | STH8232_0058 | -
5'-Inosinate phosphoribohydrolase | hypoxanthine + D-ribose 5-phosphate ⇌ IMP(2-) + H2O | intracellular | 3.2.2.12 | STH8232_0012 | -
XMP:pyrophosphate phosphoribosyltransferase | 9H-xanthine + 5-phosphoribosyl diphosphate ⇌ diphosphate(3-) + 5'-xanthylate(2-) | intracellular | 2.4.2.22, 2.4.2.8 | STH8232_0012 or STH8232_1554 | -
GMP:diphosphate 5-phospho-alpha-D-ribosyltransferase | guanine + 5-phosphoribosyl diphosphate ⇌ diphosphate(3-) + GMP(3-) | intracellular | 2.4.2.22, 2.4.2.7, 2.4.2.8 | STH8232_0012 or STH8232_1554 or STH8232_1431 | -
GTP diphosphohydrolase (diphosphate-forming) | H2O + GTP ⇌ H(+) + diphosphate(3-) + GMP(3-) | intracellular | 3.5.4.25, 3.6.1.19, 3.6.1.55, 3.6.1.8, 3.6.1.9 | STH8232_0350 | -
XTP pyrophosphohydrolase | H(+) + diphosphate(3-) + 5'-xanthylate(2-) ⇌ XTP(3-) + H2O | intracellular | 3.6.1.-, 3.6.1.19 | STH8232_0350 | -
2'-Deoxyinosine-5'-triphosphate pyrophosphohydrolase | dITP + H2O ⇌ H(+) + diphosphate(3-) + dIMP | intracellular | 3.6.1.-, 3.6.1.19 | STH8232_0350 | -
1-(5'-Phosphoribosyl)-5-amino-4-imidazolecarboxamide:pyrophosphate phosphoribosyltransferase | 5-phosphoribosyl diphosphate + 5-amino-4-imidazolecarboxyamide ⇌ diphosphate(3-) + 5-amino-1-(5-phospho-D-ribosyl)imidazole-4-carboxamide(2-) | intracellular | 2.4.2.7 | STH8232_1431 | -
1-(5'-Phosphoribosyl)-5-amino-4-(N-succinocarboxamide)-imidazole AMP-lyase | (2S)-2-[5-amino-1-(5-O-phosphonato-beta-D-ribosyl)imidazole-4-carboxamido]succinate ⇌ 5-amino-1-(5-phospho-D-ribosyl)imidazole-4-carboxamide(2-) + fumarate(2-) | intracellular | 4.3.2.2 | STH8232_0064 | -
ATP:GDP phosphotransferase | H(+) + GTP + ADP ⇌ ATP + GDP(2-) | intracellular | 2.7.4.6, 2.7.4.8 | STH8232_1108 or STH8232_1401 | -
ATP:D-ribose-5-phosphate diphosphotransferase | H(+) + AMP + 5-phosphoribosyl diphosphate ⇌ ATP + D-ribose 5-phosphate | intracellular | 2.7.6.1 | STH8232_0043 or STH8232_1686 | -
D-Ribose 1,5-phosphomutase | alpha-D-ribose 1-phosphate(2-) ⇌ D-ribose 5-phosphate | intracellular | 5.4.2.2, 5.4.2.7 | STH8232_1303 or STH8232_0970 | -
ADP-ribose ribophosphohydrolase | H2O + ADP-D-ribose ⇌ 2 H(+) + AMP + D-ribose 5-phosphate | intracellular | 3.6.1.-, 3.6.1.13, 3.6.1.21, 3.6.1.53 | STH8232_0744 | -
1-(5-Phosphoribosyl)-5-amino-4-carboxyimidazole:L-aspartate ligase (ADP-forming) | H(+) + (2S)-2-[5-amino-1-(5-O-phosphonato-beta-D-ribosyl)imidazole-4-carboxamido]succinate + ADP + phosphate ⇌ ATP + L-aspartate(1-) + 5-amino-1-(5-phosphonato-D-ribosyl)imidazole-4-carboxylate | intracellular | 6.3.2.6 | STH8232_0048 | -
5-carboxyamino-1-(5-phospho-D-ribosyl)imidazole carboxymutase | 5-amino-1-(5-phosphonato-D-ribosyl)imidazole-4-carboxylate ⇌ 5-carboxylatoamino-1-(5-O-phosphonato-D-ribosyl)imidazole(3-) | intracellular | 5.4.99.18 | STH8232_0059 | -
ATP:ADP phosphatransferase | ATP + ADP ⇌ ATP + ADP | intracellular | 2.4.2.12, 2.7.4.6, 3.6.4.10 | STH8232_1108 or STH8232_1401 | -
ATP:AMP phosphotransferase | AMP + ATP ⇌ 2 ADP | intracellular | 2.7.4.3 | STH8232_2213 | -
ATP:IDP phosphotransferase | H(+) + ATP + IDP ⇌ ITP(3-) + ADP | intracellular | 2.7.4.6 | STH8232_1108 | -
Adenosine:phosphate alpha-D-ribosyltransferase | adenosine + phosphate ⇌ adenine + alpha-D-ribose 1-phosphate(2-) | intracellular | 2.4.2.1, 2.4.2.28 | STH8232_1295 or STH8232_1301 | -
Deoxyadenosine:orthophosphate ribosyltransferase | adenine + 2-deoxy-alpha-D-ribose 1-phosphate(2-) ⇌ 2'-deoxyadenosine + phosphate | intracellular | 2.4.2.1, 2.4.2.4 | STH8232_1295 or STH8232_1301 | -
Adenosine ribohydrolase | H2O + adenosine ⇌ adenine + beta-D-ribose | intracellular | 3.2.2.1, 3.2.2.7, 3.2.2.8 | STH8232_1295 or STH8232_1301 | -
Xanthosine:orthophosphate ribosyltransferase | 9H-xanthine + alpha-D-ribose 1-phosphate(2-) ⇌ xanthosine + phosphate | intracellular | 2.4.2.-, 2.4.2.1 | STH8232_1295 or STH8232_1301 | -
guanosine:phosphate alpha-D-ribosyltransferase | guanine + alpha-D-ribose 1-phosphate(2-) ⇌ guanosine + phosphate | intracellular | 2.4.2.1, 2.4.2.15 | STH8232_1295 or STH8232_1301 | -
Deoxyguanosine:orthophosphate ribosyltransferase | guanine + 2-deoxy-alpha-D-ribose 1-phosphate(2-) ⇌ 2'-deoxyguanosine + phosphate | intracellular | 2.4.2.1, 2.4.2.4 | STH8232_1295 or STH8232_1301 | -
ATP:GTP 3'-diphosphotransferase | H(+) + AMP + guanosine 3'-diphosphate 5'-triphosphate ⇌ ATP + GTP | intracellular | 2.7.6.5 | STH8232_0231 or STH8232_1684 | -
2',3'-Cyclic GMP 3'-nucleotidohydrolase | H2O + 2',3'-cyclic GMP ⇌ H(+) + 3'-GMP | intracellular | 3.1.4.16 | STH8232_0229 | -
2',3'-Cyclic AMP 3'-nucleotidohydrolase | H2O + 2',3'-cyclic AMP ⇌ H(+) + 3'-AMP | intracellular | 3.1.4.16 | STH8232_0229 | -
ATP:dIDP phosphotransferase | dIDP + ATP ⇌ dITP + ADP | intracellular | 2.7.4.6 | STH8232_1108 | -